One subsystem of AGORA2 Escherichia coli O157 H7 EDL933, a genome-scale metabolic model of Escherichia coli O157 H7 EDL933, version 2.01: 184 reactions and 5 genes (part 2 of 2).

- M2 Glucuronide + H2O => D-glucuronate + Gemfibrozil M2 (Benzyl Alcohol Metabolite) + H+ in the cytosol. M2 Glucuronide beta-glucuronidase, encoded by 155864.8.2201_56.peg or 155864.8.2202_56.peg.
- M1 Glucuronide + H2O => D-glucuronate + Gemfibrozil M1 (4-Ring Hydroxylated Metabolite) + H+ in the cytosol. M1 Glucuronide beta-glucuronidase, encoded by 155864.8.2201_56.peg or 155864.8.2202_56.peg.
- glucuronide-thiomethyl-acetaminophen conjugate + H2O => D-glucuronate + thiomethyl-conjugate-acetaminophen in the cytosol. glucuronide-thiomethyl-acetaminophen conjugate beta-glucuronidase, encoded by 155864.8.2201_56.peg or 155864.8.2202_56.peg.
- ATP [cytosol] + H2O [cytosol] + potassium [periplasm] => ADP [cytosol] + H+ [periplasm] + potassium [cytosol] + phosphate [cytosol]. H+/K+ Gastric/Non-Gastric P-ATPase And ABC ATPase, periplasmatic (EC 3.6.3.10, 3.6.3.12), no gene assigned.
- H2O + Hesperetin 3,7-Diglucuronide => D-glucuronate + Hesperetin 7-O-Glucuronide (Aglycone Of Hesperidin) in the cytosol. Hesperetin 3 7-Diglucuronide beta-glucuronidase, encoded by 155864.8.2201_56.peg or 155864.8.2202_56.peg.
- H2O + Hesperetin 7-O-Glucuronide (Aglycone Of Hesperidin) => D-glucuronate + Hesperetin in the cytosol. Hesperetin 7-O-Glucuronide (Aglycone Of Hesperidin) beta-glucuronidase, encoded by 155864.8.2201_56.peg or 155864.8.2202_56.peg.
- H2O + Hesperetin 3,7-Diglucuronide => D-glucuronate + Hesperetin 3-O-Glucuronide (Aglycone Of Hesperidin) in the cytosol. Hesperetin 3 7-Diglucuronide beta-glucuronidase, encoded by 155864.8.2201_56.peg or 155864.8.2202_56.peg.
- H2O + Hesperetin 3-O-Glucuronide (Aglycone Of Hesperidin) => D-glucuronate + Hesperetin in the cytosol. Hesperetin 3-O-Glucuronide (Aglycone Of Hesperidin) beta-glucuronidase, encoded by 155864.8.2201_56.peg or 155864.8.2202_56.peg.
- H2O + Hesperetin 3-O-Glucuronide 7-Sulfate => D-glucuronate + H+ + Hesperetin 7-O-Sulfate in the cytosol. Hesperetin 3-O-Glucuronide 7-Sulfate beta-glucuronidase, encoded by 155864.8.2201_56.peg or 155864.8.2202_56.peg.
- H2O + Hesperetin 7-O-Glucuronide 3-Sulfate => D-glucuronate + H+ + Hesperetin 3-O-Sulfate in the cytosol. Hesperetin 7-O-Glucuronide 3-Sulfate beta-glucuronidase, encoded by 155864.8.2201_56.peg or 155864.8.2202_56.peg.
- H2O + ibuprofen acyl glucuronide => D-glucuronate + H+ + ibuprofen-S in the cytosol. ibuprofen acyl glucuronide beta-glucuronidase, encoded by 155864.8.2201_56.peg or 155864.8.2202_56.peg.
- H2O + Indomethacin Glucuronide => D-glucuronate + H+ + Indomethacin in the cytosol. Indomethacin Glucuronide beta-glucuronidase, encoded by 155864.8.2201_56.peg or 155864.8.2202_56.peg.
- H2O + Indanyl Glucuronide M1 => D-glucuronate + H+ + Indinavir in the cytosol. Indanyl Glucuronide M1 beta-glucuronidase, encoded by 155864.8.2201_56.peg or 155864.8.2202_56.peg.
- Acetyl-CoA + Isoniazid <=> N-Acetylisoniazid + CoA in the cytosol. 5-aminosalicylic acid acetylation, encoded by 155864.8.1826_48.peg or 155864.8.1827_48.peg.
- H2O + Isosorbide 5-Mononitrate 2-Beta-D-Glucuronide => D-glucuronate + Isosorbide 5-Mononitrate in the cytosol. Isosorbide 5-Mononitrate 2-Beta-D-Glucuronide beta-glucuronidase, encoded by 155864.8.2201_56.peg or 155864.8.2202_56.peg.
- H2O + Ketoprofen Glucuronide => D-glucuronate + H+ + Ketoprofen (2-(3-Benzoylphenyl)Propionic Acid) in the cytosol. Ketoprofen Glucuronide beta-glucuronidase, encoded by 155864.8.2201_56.peg or 155864.8.2202_56.peg.
- H2O + Losartan-N1-glucuronide => D-glucuronate + H+ + Losartan in the cytosol. Losartan-N1-glucuronide beta-glucuronidase, encoded by 155864.8.2201_56.peg or 155864.8.2202_56.peg.
- H2O + Losartan-M4 (glucuronide derivative) => D-glucuronate + H+ + Losartan-E3174/ losartan-M6 in the cytosol. Losartan-M4 (glucuronide derivative) beta-glucuronidase, encoded by 155864.8.2201_56.peg or 155864.8.2202_56.peg.
- H2O + Losartan-N2-glucuronide / Losartan-M7 => D-glucuronate + H+ + Losartan in the cytosol. Losartan-N2-glucuronide / Losartan-M7 beta-glucuronidase, encoded by 155864.8.2201_56.peg or 155864.8.2202_56.peg.
- H2O + Midazolam-Glucuronide => D-glucuronate + H+ + Midazolam in the cytosol. Midazolam-glucuronide beta-glucuronidase, encoded by 155864.8.2201_56.peg or 155864.8.2202_56.peg.
- H2O + Midazolam Glucuronide => D-glucuronate + Midazolam in the cytosol. Midazolam Glucuronide beta-glucuronidase, encoded by 155864.8.2201_56.peg or 155864.8.2202_56.peg.
- H2O + Misonidazole Glucuronide => D-glucuronate + Misonidazole in the cytosol. Misonidazole Glucuronide beta-glucuronidase, encoded by 155864.8.2201_56.peg or 155864.8.2202_56.peg.
- H2O + Morphine 3-Glucuronide => D-glucuronate + H+ + Morphine in the cytosol. Morphine 3-Glucuronide beta-glucuronidase, encoded by 155864.8.2201_56.peg or 155864.8.2202_56.peg.
- H2O + Morphine 6-Glucuronide => D-glucuronate + H+ + Morphine in the cytosol. Morphine 6-Glucuronide beta-glucuronidase, encoded by 155864.8.2201_56.peg or 155864.8.2202_56.peg.
- H2O + Metronidazole Beta-D-Glucuronide => D-glucuronate + Metronidazole in the cytosol. Metronidazole Beta-D-Glucuronide beta-glucuronidase, encoded by 155864.8.2201_56.peg or 155864.8.2202_56.peg.
- H2O + Nisoldipine (M5) Glucuronide => D-glucuronate + H+ + Nisoldipine (M5) in the cytosol. Nisoldipine (M5) Glucuronide beta-glucuronidase, encoded by 155864.8.2201_56.peg or 155864.8.2202_56.peg.
- H2O + H+ + Norverapamil Glucuronide => D-glucuronate + Norverapamil in the cytosol. Norverapamil Glucuronide beta-glucuronidase, encoded by 155864.8.2201_56.peg or 155864.8.2202_56.peg.
- Norverapamil [cytosol] => Norverapamil [periplasm]. beta-glucuronidase reaction product export Norverapamil, periplasmatic, no gene assigned.
- 3 H+ [periplasm] + 3 NADPH [cytosol] + Nitrazepam, Benzalin, Neozepam [periplasm] <=> 7-Amino Nitrozepam [periplasm] + 2 H2O [periplasm] + 3 NADP+ [cytosol]. Nitrazepam Microbiota nitroreduction, periplasmatic, no gene assigned.
- N-Hydroxylated Phenacetin Glucuronide + H2O => N-Hydroxylated Phenacetin + D-glucuronate in the cytosol. N-Hydroxylated Phenacetin Glucuronide beta-glucuronidase, encoded by 155864.8.2201_56.peg or 155864.8.2202_56.peg.
- H2O + O-Desmethylepigalantamine Glucuronide => D-glucuronate + O-Desmethylepigalantamine in the cytosol. O-Desmethylepigalantamine Glucuronide beta-glucuronidase, encoded by 155864.8.2201_56.peg or 155864.8.2202_56.peg.
- H2O + O-Desmethylgalantamine Glucuronide => D-glucuronate + O-Desmethylgalantamine in the cytosol. O-Desmethylgalantamine Glucuronide beta-glucuronidase, encoded by 155864.8.2201_56.peg or 155864.8.2202_56.peg.
- H2O + Etravarine Monohydroxylated Glucuronide (M7) => D-glucuronate + H+ + Etravarine Monohydroxylated (M1, M2, M3) in the cytosol. Etravarine Monohydroxylated Glucuronide (M7) beta-glucuronidase, encoded by 155864.8.2201_56.peg or 155864.8.2202_56.peg.
- H2O + Phenobarbital O-Glucuronide => D-glucuronate + P-Hydroxyphenobarbital in the cytosol. Phenobarbital O-Glucuronide beta-glucuronidase, encoded by 155864.8.2201_56.peg or 155864.8.2202_56.peg.
- H2O + 3-(3-Hydroxyphenyl)Propionate Glucuronide => D-glucuronate + p-hydroxyphenylpropionic acid in the cytosol. 3-(3-Hydroxyphenyl)Propionate Glucuronide beta-glucuronidase, encoded by 155864.8.2201_56.peg or 155864.8.2202_56.peg.
- H2O + Phenacetin Glucuronide => N-Hydroxylated Phenacetin + D-glucuronate in the cytosol. Phenacetin Glucuronide beta-glucuronidase, encoded by 155864.8.2201_56.peg or 155864.8.2202_56.peg.
- H2O + Probenecid Acyl Beta-D-Glucuronide => D-glucuronate + H+ + Probenecid in the cytosol. Probenecid Acyl Beta-D-Glucuronide beta-glucuronidase, encoded by 155864.8.2201_56.peg or 155864.8.2202_56.peg.
- H2O + Prontosil Glucuronide => D-glucuronate + Prontosil in the cytosol. Prontosil Glucuronide beta-glucuronidase, encoded by 155864.8.2201_56.peg or 155864.8.2202_56.peg.
- H2O + Propranolol Glucuronide => D-glucuronate + Propranolol in the cytosol. Propranolol Glucuronide beta-glucuronidase, encoded by 155864.8.2201_56.peg or 155864.8.2202_56.peg.
- H2O + Paroxetine Mii Glucuronide => D-glucuronate + H+ + Paroxetine Mii in the cytosol. Paroxetine Mii Glucuronide beta-glucuronidase, encoded by 155864.8.2201_56.peg or 155864.8.2202_56.peg.
- H2O + Paroxetine Mi Glucuronide => D-glucuronate + H+ + Paroxetine Mi in the cytosol. Paroxetine Mi Glucuronide beta-glucuronidase, encoded by 155864.8.2201_56.peg or 155864.8.2202_56.peg.
- 2 H2O + pitavastatin-glucuronide => 2 D-glucuronate + 2 H+ + pitavastatin in the cytosol. pitavastatin-glucuronide beta-glucuronidase, encoded by 155864.8.2201_56.peg or 155864.8.2202_56.peg.
- H2O + pravastatin glucuronide => D-glucuronate + pravastatin in the cytosol. pravastatin glucuronide beta-glucuronidase, encoded by 155864.8.2201_56.peg or 155864.8.2202_56.peg.
- H2O + Lactam N-Glucuronide Of R406 => D-glucuronate + H+ + R406 in the cytosol. Lactam N-Glucuronide Of R406 beta-glucuronidase, encoded by 155864.8.2201_56.peg or 155864.8.2202_56.peg.
- H2O + Glucuronide R529 => D-glucuronate + H+ + R529 in the cytosol. Glucuronide R529 beta-glucuronidase, encoded by 155864.8.2201_56.peg or 155864.8.2202_56.peg.
- H2O + regorafenib-N-ß-glucuronide => D-glucuronate + H+ + Regorafenib in the cytosol. Regorafenib-glucuronide beta-glucuronidase, encoded by 155864.8.2201_56.peg or 155864.8.2202_56.peg.
- H2O + Repaglinide Acyl-Beta-D-Glucuronide => D-glucuronate + H+ + Repaglinide in the cytosol. Repaglinide Acyl-Beta-D-Glucuronide beta-glucuronidase, encoded by 155864.8.2201_56.peg or 155864.8.2202_56.peg.
- H2O + SKF 104557 Carbamyl Glucuronide => CO2 + D-glucuronate + H+ + SKF 104557 (N-Despropyl Ropinirole) in the cytosol. SKF 104557 Carbamyl Glucuronide beta-glucuronidase, encoded by 155864.8.2201_56.peg or 155864.8.2202_56.peg.
- H2O + SKF 96990 Glucuronide => D-glucuronate + SKF 96990 in the cytosol. SKF 96990 Glucuronide beta-glucuronidase, encoded by 155864.8.2201_56.peg or 155864.8.2202_56.peg.
- H2O + SKF 89124 Glucuronide => D-glucuronate + Hydroxy Ropinirole in the cytosol. SKF 89124 Glucuronide beta-glucuronidase, encoded by 155864.8.2201_56.peg or 155864.8.2202_56.peg.
- 2 H2O + rosuvastatin-glucuronide => 2 D-glucuronate + 2 H+ + rosuvastatin in the cytosol. rosuvastatin-glucuronide beta-glucuronidase, encoded by 155864.8.2201_56.peg or 155864.8.2202_56.peg.
- R-6-Hydroxywarfarin Glucuronate + H2O => R-6-Hydroxywarfarin + D-glucuronate + 2 H+ in the cytosol. R-6-Hydroxywarfarin Glucuronate beta-glucuronidase, encoded by 155864.8.2201_56.peg or 155864.8.2202_56.peg.
- R-7-Hydroxy Warfarin Glucuronate + H2O => R-7-Hydroxywarfarin + D-glucuronate + 2 H+ in the cytosol. R-7-Hydroxy Warfarin Glucuronate beta-glucuronidase, encoded by 155864.8.2201_56.peg or 155864.8.2202_56.peg.
- R-8-Hydroxywarfarin Glucuronate + H2O => R-8-Hydroxywarfarin + D-glucuronate + 2 H+ in the cytosol. R-8-Hydroxywarfarin Glucuronate beta-glucuronidase, encoded by 155864.8.2201_56.peg or 155864.8.2202_56.peg.
- H2O + SCH 488128 => Ezetimibe + D-glucuronate in the cytosol. SCH 488128 beta-glucuronidase, encoded by 155864.8.2201_56.peg or 155864.8.2202_56.peg.
- H2O + SCH 57871 Glucuronide => D-glucuronate + SCH 57871 in the cytosol. SCH 57871 Glucuronide beta-glucuronidase, encoded by 155864.8.2201_56.peg or 155864.8.2202_56.peg.
- 2-Demethylmenaquinol 8 [cytosol] + selenate [periplasm] => 2-Demethylmenaquinone 8 [cytosol] + H2O [periplasm] + selenite [periplasm]. Selenate reductase (2-demethylmenaquinone), periplasmatic, no gene assigned.
- Menaquinol 8 [cytosol] + selenate [periplasm] => H2O [periplasm] + Menaquinone 8 [cytosol] + selenite [periplasm]. Selenate reductase (Menaquinol), periplasmatic, no gene assigned.
- H2O + Nw 1689 Acyl Glucuronide => D-glucuronate + H+ + Nw 1689 (N-Dealkylated Safinamide) in the cytosol. Nw 1689 Acyl Glucuronide beta-glucuronidase, encoded by 155864.8.2201_56.peg or 155864.8.2202_56.peg.
- H2O + Sulfathiazole Glucuronide => D-glucuronate + Sulfathiazole in the cytosol. Sulfathiazole Glucuronide beta-glucuronidase, encoded by 155864.8.2201_56.peg or 155864.8.2202_56.peg.
- H2O + simvastatin-acyl-glucuronide => D-glucuronate + H+ + simvastatin dihydroxy acid form in the cytosol. simvastatin-acyl-glucuronide beta-glucuronidase, encoded by 155864.8.2201_56.peg or 155864.8.2202_56.peg.
- H2O + 2-Sulfamoylacetylphenol Glucuronide => D-glucuronate + H+ + 2-Sulfamoylacetylphenol in the cytosol. 2-Sulfamoylacetylphenol Glucuronide beta-glucuronidase, encoded by 155864.8.2201_56.peg or 155864.8.2202_56.peg.
- H2O + SN38 glucuronide => D-glucuronate + H+ + SN-38 in the cytosol. SN38 glucuronide beta-glucuronidase, encoded by 155864.8.2201_56.peg or 155864.8.2202_56.peg.
- H2O + Sulfinpyrazone Glucuronide => D-glucuronate + Sulfinpyrazone in the cytosol. Sulfinpyrazone Glucuronide beta-glucuronidase, encoded by 155864.8.2201_56.peg or 155864.8.2202_56.peg.
- H2O + Sulfinpyrazone Sulfone Glucuronide => D-glucuronate + Sulfinpyrazone Sulfone in the cytosol. Sulfinpyrazone Sulfone Glucuronide beta-glucuronidase, encoded by 155864.8.2201_56.peg or 155864.8.2202_56.peg.
- H2O + Sitagliptin M3 (Ether Glucuronide Conjugate Of A Hydroxylated Derivative) => D-glucuronate + Sitagliptin in the cytosol. Sitagliptin M3 (Ether Glucuronide Conjugate Of A Hydroxylated Derivative) beta-glucuronidase, encoded by 155864.8.2201_56.peg or 155864.8.2202_56.peg.
- H2O + H+ + Sitagliptin M4 (N-Carbomyl Glucuronide Conjugate) => CO2 + D-glucuronate + Sitagliptin in the cytosol. Sitagliptin M4 (N-Carbomyl Glucuronide Conjugate) beta-glucuronidase, encoded by 155864.8.2201_56.peg or 155864.8.2202_56.peg.
- S-4-Hydroxywarfarin Glucuronate + H2O => S-4-Hydroxywarfarin + D-glucuronate + 2 H+ in the cytosol. S-4-Hydroxywarfarin Glucuronate beta-glucuronidase, encoded by 155864.8.2201_56.peg or 155864.8.2202_56.peg.
- S-6-Hydroxywarfarin Glucuronate + H2O => S-6-Hydroxywarfarin + D-glucuronate + 2 H+ in the cytosol. S-6-Hydroxywarfarin Glucuronate beta-glucuronidase, encoded by 155864.8.2201_56.peg or 155864.8.2202_56.peg.
- H2O + N-(2-Methyl-3-Chlorophenyl)-Anthranilic Acid => D-glucuronate + H+ + Tolfenamic Acid in the cytosol. N-(2-Methyl-3-Chlorophenyl)-Anthranilic Acid beta-glucuronidase, encoded by 155864.8.2201_56.peg or 155864.8.2202_56.peg.
- H2O + Troglitazone Glucuronide => D-glucuronate + Troglitazone in the cytosol. Troglitazone Glucuronide beta-glucuronidase, encoded by 155864.8.2201_56.peg or 155864.8.2202_56.peg.
- 2 H+ [periplasm] + NADH [cytosol] + NADP+ [cytosol] => 2 H+ [cytosol] + NAD+ [cytosol] + NADPH [cytosol]. NAD(P) transhydrogenase, periplasmatic (EC 1.6.1.1), no gene assigned.
- H2O + N-(2-Hydroxymethyl-3-Chlorophenyl)-Anthranilic Acid => D-glucuronate + H+ + Tolfenamic Acid 2 in the cytosol. N-(2-Hydroxymethyl-3-Chlorophenyl)-Anthranilic Acid beta-glucuronidase, encoded by 155864.8.2201_56.peg or 155864.8.2202_56.peg.
- H2O + N-(2-Hydroxymethyl-3-Chloro-4-Hydroxyphenyl)-Anthranilic Acid => D-glucuronate + H+ + Tolfenamic Acid 2A in the cytosol. N-(2-Hydroxymethyl-3-Chloro-4-Hydroxyphenyl)-Anthranilic Acid beta-glucuronidase, encoded by 155864.8.2201_56.peg or 155864.8.2202_56.peg.
- H2O + N-(2-Formyl-3-Chlorophenyl) Anthranilic Acid => D-glucuronate + H+ + Tolfenamic Acid 3 in the cytosol. N-(2-Formyl-3-Chlorophenyl) Anthranilic Acid beta-glucuronidase, encoded by 155864.8.2201_56.peg or 155864.8.2202_56.peg.
- H2O + Tolfenamic Acid M4A => D-glucuronate + H+ + Tolfenamic Acid 1A in the cytosol. Tolfenamic Acid M4A beta-glucuronidase, encoded by 155864.8.2201_56.peg or 155864.8.2202_56.peg.
- H2O + N-(2-Methyl-3- Chloro-4-Hydroxyphenyl)-Anthranilic Acid => D-glucuronate + H+ + Tolfenamic Acid 1A in the cytosol. N-(2-Methyl-3- Chloro-4-Hydroxyphenyl)-Anthranilic Acid beta-glucuronidase, encoded by 155864.8.2201_56.peg or 155864.8.2202_56.peg.
- H2O + Tolfenamic Acid M5A => D-glucuronate + Tolfenamic Acid 1B in the cytosol. Tolfenamic Acid M5A beta-glucuronidase, encoded by 155864.8.2201_56.peg or 155864.8.2202_56.peg.
- H2O + Tolfenamic Acid M5B => D-glucuronate + N-(2-Methyl-3-Chloro-5-Hydroxyphenyl)-Anthranilic Acid in the cytosol. Tolfenamic Acid M5B beta-glucuronidase, encoded by 155864.8.2201_56.peg or 155864.8.2202_56.peg.
- H2O + N-(2-Methyl-3-Chloro-5-Hydroxyphenyl)-Anthranilic Acid => D-glucuronate + H+ + Tolfenamic Acid 1B in the cytosol. N-(2-Methyl-3-Chloro-5-Hydroxyphenyl)-Anthranilic Acid beta-glucuronidase, encoded by 155864.8.2201_56.peg or 155864.8.2202_56.peg.
- H2O + N-(2-Carboxy-3-Chlorophenyl)-Anthranilic Acid => D-glucuronate + H+ + Tolfenamic Acid 4 in the cytosol. N-(2-Carboxy-3-Chlorophenyl)-Anthranilic Acid beta-glucuronidase, encoded by 155864.8.2201_56.peg or 155864.8.2202_56.peg.
- H2O + N-(2-Methyl-3-Chloro-4-Metoxyphenyl)-Anthranilic Acid => D-glucuronate + H+ + Tolfenamic Acid 1X in the cytosol. N-(2-Methyl-3-Chloro-4-Metoxyphenyl)-Anthranilic Acid beta-glucuronidase, encoded by 155864.8.2201_56.peg or 155864.8.2202_56.peg.
- H2O + Telmisartan Glucuronide => D-glucuronate + H+ + Telmisartan in the cytosol. Telmisartan Glucuronide beta-glucuronidase, encoded by 155864.8.2201_56.peg or 155864.8.2202_56.peg.
- H2O + Tolcapone N-Acetyl Amino Glucuronide => D-glucuronate + Tolcapone N-Acetyl Amino Metabolite in the cytosol. Tolcapone N-Acetyl Amino Glucuronide beta-glucuronidase, encoded by 155864.8.2201_56.peg or 155864.8.2202_56.peg.
- H2O + Tolcapone Amine Glucuronide => D-glucuronate + Tolcapone Amine Derivative in the cytosol. Tolcapone Amine Glucuronide beta-glucuronidase, encoded by 155864.8.2201_56.peg or 155864.8.2202_56.peg.
- H2O + Tolcapone 3-Beta-D-Glucuronide => D-glucuronate + Tolcapone in the cytosol. Tolcapone 3-Beta-D-Glucuronide beta-glucuronidase, encoded by 155864.8.2201_56.peg or 155864.8.2202_56.peg.
- H2O + Tempol 1-O-Glucuronide And 4-O-Glucoside => D-glucuronate + H+ + Tempol 4-O-Glucoside in the cytosol. Tempol 1-O-Glucuronide And 4-O-Glucoside beta-glucuronidase, encoded by 155864.8.2201_56.peg or 155864.8.2202_56.peg.
- H2O + Tempol 4-O-Glucuronide => D-glucuronate + H+ + Tempol Hydroxylamine in the cytosol. Tempol 4-O-Glucuronide beta-glucuronidase, encoded by 155864.8.2201_56.peg or 155864.8.2202_56.peg.
- H2O + thiomethyl-sulphoxide-acetaminophen-glucuronide => D-glucuronate + thiomethyl-sulphoxide-conjugate-acetaminophen in the cytosol. thiomethyl-sulphoxide-acetaminophen-glucuronide beta-glucuronidase, encoded by 155864.8.2201_56.peg or 155864.8.2202_56.peg.
- 2 S-Adenosyl-L-homocysteine + Eltrombopag M3 (Glucuronide Conjugate) + 4 H+ + 2 NADH => 2 S-Adenosyl-L-methionine + D-glucuronate + 2 NAD+ + Sb-611855 (Intermediate Of M3) in the cytosol. Eltrombopag M3 (Glucuronide Conjugate) beta-glucuronidase, encoded by 155864.8.2201_56.peg or 155864.8.2202_56.peg.
- S-Adenosyl-L-methionine + glucuronide-conjugate of 3-methoxy-acetaminophen + H2O => 3-methoxy-acetaminophen + S-Adenosyl-L-homocysteine + D-glucuronate + H+ in the cytosol. glucuronide-conjugate of 3-methoxy-acetaminophen beta-glucuronidase, encoded by 155864.8.2201_56.peg or 155864.8.2202_56.peg.

Subsystem: Drug metabolism